blankName (saracardoso/Metabolic_Models): Keratan sulfate degradation
Organism: Homo sapiens
76 reactions and 13 genes.

reaction | equation | compartment | EC | gene rule | PMID
MAR07373 | H2O + keratan sulfate I => 6-deoxy-L-galactose + keratan sulfate I, degradation product 1 | extracellular | 3.2.1.51 | FUCA2 or FUCA1 | - Closed in the default model.
MAR07375 | H2O + keratan sulfate I => 6-deoxy-L-galactose + keratan sulfate I, degradation product 1 | lysosome | 3.2.1.51 | FUCA2 or FUCA1 | -
MAR07376 | H2O + keratan sulfate I, degradation product 1 => [protein]-L-asparagine + keratan sulfate I, degradation product 2 | lysosome | 3.5.1.26 | AGA | -
MAR07377 | H2O + keratan sulfate I, degradation product 2 => keratan sulfate I, degradation product 3 + N-acetylglucosamine | lysosome | 3.2.1.96 | ENGASE | -
MAR07378 | H2O + keratan sulfate I, degradation product 3 => keratan sulfate I, degradation product 4 + N-acetylneuraminate | lysosome | 3.1.6.4, 3.2.1.18, 3.2.1.23, 3.4.16.5 | CTSA and GALNS and GLB1 and NEU1 | -
MAR07379 | H2O + keratan sulfate I, degradation product 4 => H+ + keratan sulfate I, degradation product 5 + sulfate | lysosome | 3.1.6.4, 3.2.1.18, 3.2.1.23, 3.4.16.5 | CTSA and GALNS and GLB1 and NEU1 | -
MAR07380 | 2 H2O + keratan sulfate I, degradation product 5 => 2 galactose + keratan sulfate I, degradation product 6 | lysosome | 3.1.6.4, 3.2.1.18, 3.2.1.23, 3.4.16.5 | CTSA and GALNS and GLB1 and NEU1 | -
MAR07381 | H2O + keratan sulfate I, degradation product 6 => H+ + keratan sulfate I, degradation product 7 + sulfate | lysosome | 3.1.6.14 | GNS | -
MAR07383 | 2 H2O + keratan sulfate I, degradation product 7 => keratan sulfate I, degradation product 8 + 2 N-acetylglucosamine | lysosome | 3.2.1.52 | HEXB or HEXD or HEXA | -
MAR07384 | H2O + keratan sulfate I, degradation product 8 => galactose + keratan sulfate I, degradation product 9 | lysosome | 3.1.6.4, 3.2.1.18, 3.2.1.23, 3.4.16.5 | CTSA and GALNS and GLB1 and NEU1 | -
MAR07385 | H2O + keratan sulfate I, degradation product 9 => H+ + keratan sulfate I, degradation product 10 + sulfate | lysosome | 3.1.6.14 | GNS | -
MAR07386 | H2O + keratan sulfate I, degradation product 10 => keratan sulfate I, degradation product 11 + N-acetylglucosamine | lysosome | 3.2.1.52 | HEXB or HEXD or HEXA | -
MAR07388 | H2O + keratan sulfate I, degradation product 11 => galactose + keratan sulfate I, degradation product 12 | lysosome | 3.1.6.4, 3.2.1.18, 3.2.1.23, 3.4.16.5 | CTSA and GALNS and GLB1 and NEU1 | -
MAR07389 | H2O + keratan sulfate I, degradation product 12 => H+ + keratan sulfate I, degradation product 13 + sulfate | lysosome | 3.1.6.14 | GNS | -
MAR07390 | H2O + keratan sulfate I, degradation product 13 => keratan sulfate I, degradation product 14 + N-acetylglucosamine | lysosome | 3.2.1.52 | HEXB or HEXD or HEXA | -
MAR07392 | H2O + keratan sulfate I, degradation product 14 => galactose + keratan sulfate I, degradation product 15 | lysosome | 3.1.6.4, 3.2.1.18, 3.2.1.23, 3.4.16.5 | CTSA and GALNS and GLB1 and NEU1 | -
MAR07393 | H2O + keratan sulfate I, degradation product 15 => H+ + keratan sulfate I, degradation product 16 + sulfate | lysosome | 3.1.6.14 | GNS | -
MAR07394 | H2O + keratan sulfate I, degradation product 16 => keratan sulfate I, degradation product 17 + N-acetylglucosamine | lysosome | 3.2.1.52 | HEXB or HEXD or HEXA | -
MAR07396 | H2O + keratan sulfate I, degradation product 17 => galactose + keratan sulfate I, degradation product 18 | lysosome | 3.1.6.4, 3.2.1.18, 3.2.1.23, 3.4.16.5 | CTSA and GALNS and GLB1 and NEU1 | -
MAR07397 | H2O + keratan sulfate I, degradation product 18 => H+ + keratan sulfate I, degradation product 19 + sulfate | lysosome | 3.1.6.14 | GNS | -
MAR07399 | H2O + keratan sulfate I, degradation product 19 => keratan sulfate I, degradation product 20 + N-acetylglucosamine | lysosome | 3.2.1.52 | HEXB or HEXD or HEXA | -
MAR07400 | H2O + keratan sulfate I, degradation product 20 => galactose + keratan sulfate I, degradation product 21 | lysosome | 3.1.6.4, 3.2.1.18, 3.2.1.23, 3.4.16.5 | CTSA and GALNS and GLB1 and NEU1 | -
MAR07401 | H2O + keratan sulfate I, degradation product 21 => H+ + keratan sulfate I, degradation product 22 + sulfate | lysosome | 3.1.6.14 | GNS | -
MAR07402 | H2O + keratan sulfate I, degradation product 22 => keratan sulfate I, degradation product 23 + N-acetylglucosamine | lysosome | 3.2.1.52 | HEXB or HEXD or HEXA | -
MAR07404 | H2O + keratan sulfate I, degradation product 23 => galactose + keratan sulfate I, degradation product 24 | lysosome | 3.1.6.4, 3.2.1.18, 3.2.1.23, 3.4.16.5 | CTSA and GALNS and GLB1 and NEU1 | -
MAR07405 | H2O + keratan sulfate I, degradation product 24 => H+ + keratan sulfate I, degradation product 25 + sulfate | lysosome | 3.1.6.14 | GNS | -
MAR07406 | H2O + keratan sulfate I, degradation product 25 => keratan sulfate I, degradation product 26 + N-acetylglucosamine | lysosome | 3.2.1.52 | HEXB or HEXD or HEXA | -
MAR07408 | H2O + keratan sulfate I, degradation product 26 => galactose + keratan sulfate I, degradation product 27 | lysosome | 3.1.6.4, 3.2.1.18, 3.2.1.23, 3.4.16.5 | CTSA and GALNS and GLB1 and NEU1 | -
MAR07409 | H2O + keratan sulfate I, degradation product 27 => H+ + keratan sulfate I, degradation product 28 + sulfate | lysosome | 3.1.6.14 | GNS | -
MAR07410 | H2O + keratan sulfate I, degradation product 28 => keratan sulfate I, degradation product 29 + N-acetylglucosamine | lysosome | 3.2.1.52 | HEXB or HEXD or HEXA | -
MAR07412 | H2O + keratan sulfate I, degradation product 29 => galactose + keratan sulfate I, degradation product 30 | lysosome | 3.1.6.4, 3.2.1.18, 3.2.1.23, 3.4.16.5 | CTSA and GALNS and GLB1 and NEU1 | -
MAR07413 | H2O + keratan sulfate I, degradation product 30 => H+ + keratan sulfate I, degradation product 31 + sulfate | lysosome | 3.1.6.14 | GNS | -
MAR07414 | H2O + keratan sulfate I, degradation product 31 => keratan sulfate I, degradation product 32 + N-acetylglucosamine | lysosome | 3.2.1.52 | HEXB or HEXD or HEXA | -
MAR07416 | H2O + keratan sulfate I, degradation product 32 => galactose + keratan sulfate I, degradation product 33 | lysosome | 3.1.6.4, 3.2.1.18, 3.2.1.23, 3.4.16.5 | CTSA and GALNS and GLB1 and NEU1 | -
MAR07417 | H2O + keratan sulfate I, degradation product 33 => H+ + keratan sulfate I, degradation product 34 + sulfate | lysosome | 3.1.6.14 | GNS | -
MAR07419 | H2O + keratan sulfate I, degradation product 34 => keratan sulfate I, degradation product 35 + N-acetylglucosamine | lysosome | 3.2.1.52 | HEXB or HEXD or HEXA | -
MAR07420 | H2O + keratan sulfate I, degradation product 35 => galactose + keratan sulfate I, degradation product 36 | lysosome | 3.1.6.4, 3.2.1.18, 3.2.1.23, 3.4.16.5 | CTSA and GALNS and GLB1 and NEU1 | -
MAR07421 | H2O + keratan sulfate I, degradation product 36 => H+ + keratan sulfate I, degradation product 37 + sulfate | lysosome | 3.1.6.14 | GNS | -
MAR07422 | H2O + keratan sulfate I, degradation product 37 => keratan sulfate I, degradation product 38 + N-acetylglucosamine | lysosome | 3.2.1.52 | HEXB or HEXD or HEXA | -
MAR07424 | H2O + keratan sulfate I, degradation product 38 => galactose + keratan sulfate I, degradation product 39 | lysosome | 3.1.6.4, 3.2.1.18, 3.2.1.23, 3.4.16.5 | CTSA and GALNS and GLB1 and NEU1 | -
MAR07425 | H2O + keratan sulfate I, degradation product 39 => keratan sulfate I, degradation product 40 + N-acetylglucosamine | lysosome | 3.2.1.52 | HEXB or HEXD or HEXA | -
MAR07426 | H2O + keratan sulfate I, degradation product 40 => galactose + keratan sulfate I, degradation product 41 | lysosome | 3.1.6.4, 3.2.1.18, 3.2.1.23, 3.4.16.5 | CTSA and GALNS and GLB1 and NEU1 | -
MAR07427 | H2O + keratan sulfate I, degradation product 41 => (alpha-D-mannosyl)2-beta-D-mannosyl-N-acetylglucosamine + N-acetylglucosamine | lysosome | 3.2.1.52 | HEXB or HEXD or HEXA | -
MAR07423 | 2 H2O + keratan sulfate I, degradation product 36 => H+ + keratan sulfate I, degradation product 38 + N-acetylglucosamine + sulfate | lysosome | 3.2.1.52 | HEXB or HEXD or HEXA | -
MAR07418 | 2 H2O + keratan sulfate I, degradation product 33 => H+ + keratan sulfate I, degradation product 35 + N-acetylglucosamine + sulfate | lysosome | 3.2.1.52 | HEXB or HEXD or HEXA | -
MAR07415 | 2 H2O + keratan sulfate I, degradation product 30 => H+ + keratan sulfate I, degradation product 32 + N-acetylglucosamine + sulfate | lysosome | 3.2.1.52 | HEXB or HEXD or HEXA | -
MAR07411 | 2 H2O + keratan sulfate I, degradation product 27 => H+ + keratan sulfate I, degradation product 29 + N-acetylglucosamine + sulfate | lysosome | 3.2.1.52 | HEXB or HEXD or HEXA | -
MAR07407 | 2 H2O + keratan sulfate I, degradation product 24 => H+ + keratan sulfate I, degradation product 26 + N-acetylglucosamine + sulfate | lysosome | 3.2.1.52 | HEXB or HEXD or HEXA | -
MAR07403 | 2 H2O + keratan sulfate I, degradation product 21 => H+ + keratan sulfate I, degradation product 23 + N-acetylglucosamine + sulfate | lysosome | 3.2.1.52 | HEXB or HEXD or HEXA | -
MAR07398 | 2 H2O + keratan sulfate I, degradation product 18 => H+ + keratan sulfate I, degradation product 20 + N-acetylglucosamine + sulfate | lysosome | 3.2.1.52 | HEXB or HEXD or HEXA | -
MAR07395 | 2 H2O + keratan sulfate I, degradation product 15 => H+ + keratan sulfate I, degradation product 17 + N-acetylglucosamine + sulfate | lysosome | 3.2.1.52 | HEXB or HEXD or HEXA | -
MAR07391 | 2 H2O + keratan sulfate I, degradation product 12 => H+ + keratan sulfate I, degradation product 14 + N-acetylglucosamine + sulfate | lysosome | 3.2.1.52 | HEXB or HEXD or HEXA | -
MAR07387 | 2 H2O + keratan sulfate I, degradation product 9 => H+ + keratan sulfate I, degradation product 11 + N-acetylglucosamine + sulfate | lysosome | 3.2.1.52 | HEXB or HEXD or HEXA | -
MAR07382 | 3 H2O + keratan sulfate I, degradation product 6 => H+ + keratan sulfate I, degradation product 8 + 2 N-acetylglucosamine + sulfate | lysosome | 3.2.1.52 | HEXB or HEXD or HEXA | -
MAR07455 | H2O + keratan sulfate II (core 2-linked) => keratan sulfate II (core 2-linked), degradation product 1 + N-acetylneuraminate | lysosome | 3.1.6.4, 3.2.1.18, 3.2.1.23, 3.4.16.5 | CTSA and GALNS and GLB1 and NEU1 | -
MAR07456 | H2O + keratan sulfate II (core 2-linked), degradation product 1 => H+ + keratan sulfate II (core 2-linked), degradation product 2 + sulfate | lysosome | 3.1.6.4, 3.2.1.18, 3.2.1.23, 3.4.16.5 | CTSA and GALNS and GLB1 and NEU1 | -
MAR07457 | 2 H2O + keratan sulfate II (core 2-linked), degradation product 2 => 2 galactose + keratan sulfate II (core 2-linked), degradation product 3 | lysosome | 3.1.6.4, 3.2.1.18, 3.2.1.23, 3.4.16.5 | CTSA and GALNS and GLB1 and NEU1 | -
MAR07458 | H2O + keratan sulfate II (core 2-linked), degradation product 3 => H+ + keratan sulfate II (core 2-linked), degradation product 4 + sulfate | lysosome | 3.1.6.14 | GNS | -
MAR07460 | H2O + keratan sulfate II (core 2-linked), degradation product 4 => keratan sulfate II (core 2-linked), degradation product 5 + N-acetylglucosamine | lysosome | 3.2.1.52 | HEXB or HEXD or HEXA | -
MAR07461 | H2O + keratan sulfate II (core 2-linked), degradation product 5 => galactose + keratan sulfate II (core 2-linked), degradation product 6 | lysosome | 3.1.6.4, 3.2.1.18, 3.2.1.23, 3.4.16.5 | CTSA and GALNS and GLB1 and NEU1 | -
MAR07462 | 2 H2O + keratan sulfate II (core 2-linked), degradation product 6 => H+ + keratan sulfate II (core 2-linked), degradation product 8 + N-acetylglucosamine + sulfate | lysosome | 3.2.1.52 | HEXB or HEXD or HEXA | -
MAR07465 | H2O + keratan sulfate II (core 2-linked), degradation product 8 => galactose + keratan sulfate II (core 2-linked), degradation product 9 | lysosome | 3.1.6.4, 3.2.1.18, 3.2.1.23, 3.4.16.5 | CTSA and GALNS and GLB1 and NEU1 | -
MAR07466 | H2O + keratan sulfate II (core 2-linked), degradation product 9 => F1alpha + N-acetylglucosamine | lysosome | 3.2.1.52 | HEXB or HEXD or HEXA | -
MAR07467 | F1alpha + H2O => core 6 + galactose | lysosome | 3.1.6.4, 3.2.1.18, 3.2.1.23, 3.4.16.5 | CTSA and GALNS and GLB1 and NEU1 | -
MAR07468 | core 6 + H2O => N-acetylglucosamine + Tn-antigen | lysosome | - | - | -
MAR07469 | H+ + Tn-antigen + UDP => [protein]-L-serine + UDP-N-acetyl-D-galactosamine | lysosome | 3.2.1.49 | NAGA | -
MAR01524: N-Acetylgalactosaminidase, Alpha- | H+ + Tn-antigen + UDP => UDP-N-acetyl-D-galactosamine + Protein-Linked Serine Or Threonine Residue (O-Glycosylation Site) | lysosome | 3.2.1.49 | NAGA | 2174888, 2551294
MAR07463 | H2O + keratan sulfate II (core 2-linked), degradation product 6 => H+ + keratan sulfate II (core 2-linked), degradation product 7 + sulfate | lysosome | 3.1.6.14 | GNS | -
MAR07464 | H2O + keratan sulfate II (core 2-linked), degradation product 7 => keratan sulfate II (core 2-linked), degradation product 8 + N-acetylglucosamine | lysosome | 3.2.1.52 | HEXB or HEXD or HEXA | -
MAR07459 | 2 H2O + keratan sulfate II (core 2-linked), degradation product 3 => H+ + keratan sulfate II (core 2-linked), degradation product 5 + N-acetylglucosamine + sulfate | lysosome | 3.2.1.52 | HEXB or HEXD or HEXA | -
MAR07484 | H2O + keratan sulfate II (core 4-linked) => keratan sulfate II (core 4-linked), degradation product 1 + N-acetylneuraminate | lysosome | 3.1.6.4, 3.2.1.18, 3.2.1.23, 3.4.16.5 | CTSA and GALNS and GLB1 and NEU1 | -
MAR07485 | H2O + keratan sulfate II (core 4-linked), degradation product 1 => H+ + keratan sulfate II (core 4-linked), degradation product 2 + sulfate | lysosome | 3.1.6.4, 3.2.1.18, 3.2.1.23, 3.4.16.5 | CTSA and GALNS and GLB1 and NEU1 | -
MAR07486 | 2 H2O + keratan sulfate II (core 4-linked), degradation product 2 => 2 galactose + keratan sulfate II (core 4-linked), degradation product 3 | lysosome | 3.1.6.4, 3.2.1.18, 3.2.1.23, 3.4.16.5 | CTSA and GALNS and GLB1 and NEU1 | -
MAR07487 | H2O + keratan sulfate II (core 4-linked), degradation product 3 => H+ + keratan sulfate II (core 4-linked), degradation product 4 + sulfate | lysosome | 3.1.6.14 | GNS | -
MAR07489 | 2 H2O + keratan sulfate II (core 4-linked), degradation product 4 => keratan sulfate II (core 2-linked), degradation product 5 + 2 N-acetylglucosamine | lysosome | 3.2.1.52 | HEXB or HEXD or HEXA | -
MAR07488 | 3 H2O + keratan sulfate II (core 4-linked), degradation product 3 => H+ + keratan sulfate II (core 2-linked), degradation product 5 + 2 N-acetylglucosamine + sulfate | lysosome | 3.2.1.52 | HEXB or HEXD or HEXA | -